output_orthofinder_from_LF82 (PaulineGHG/aucomana): adenosylcobalamin salvage from cobalamin
Organism: an organism or community that the file does not name
3 reactions and 2 genes.

reaction | equation | compartment | EC | gene rule | PMID
COBALADENOSYLTRANS-RXN: Cob(I)yrinic acid a,c-diamide adenosyltransferase | cob(I)alamin-[corrinoid adenosyltranferase] + ATP => adenosylcob(III)alamin-[corrinoid adenosyltranferase] + triphosphate | cytosol | - | ECIAI1_1288 | -
RXN-19366: Cob(I)yrinic acid a,c-diamide adenosyltransferase | adenosylcob(III)alamin-[corrinoid adenosyltranferase] => adenosylcobalamin + a | cytosol | - | ECIAI1_1288 | -
RXN-19340: Cob(I)yrinic acid a,c-diamide adenosyltransferase | cob(II)alamin + a => cob(II)alamin-[corrinoid adenosyltranferase] | cytosol | - | (ECIAI1_2507) or (ECIAI1_1288) | -